One subsystem of Lactobacillus sp. HMSC073B09 (Tjmoutinho/Lactobacillus), a genome-scale metabolic model of Lactobacillus sp. HMSC073B09: 10 reactions and 19 genes.
The model file names no subsystems; reactions are grouped by the subsystem or pathway that their identifiers have in BiGG, VMH, KEGG or MetaCyc, so a group may be only a fragment of its pathway.

1. (R)-Lactate:ferricytochrome-c 2-oxidoreductase, EC 1.1.2.4
   2 Cytochrome c3+ + D-Lactate ⇌ Pyruvate + 2 H+ + 2 Cytochrome c2+  (cytosol)
   Genes: 1739438_._3_._peg_._2306 or 1739438_._3_._peg_._726

2. Pyruvate:oxygen 2-oxidoreductase (phosphorylating), EC 1.2.3.3
   O2 + Phosphate + Pyruvate + H+ → CO2 + H2O2 + Acetylphosphate  (cytosol)
   Genes: 1739438_._3_._peg_._2818 or 1739438_._3_._peg_._503

3. (R)-Lactate:NAD+ oxidoreductase, EC 1.1.1.28
   NAD + D-Lactate ⇌ NADH + Pyruvate + H+  (cytosol)
   Genes: (1739438_._3_._peg_._2306 or 1739438_._3_._peg_._726) or (1739438_._3_._peg_._2306 or 1739438_._3_._peg_._726)

4. (S)-Lactate:ferricytochrome-c 2-oxidoreductase, EC 1.1.2.3
   2 Cytochrome c3+ + L-Lactate ⇌ Pyruvate + 2 H+ + 2 Cytochrome c2+  (cytosol)
   Genes: 1739438_._3_._peg_._1539 or 1739438_._3_._peg_._2340 or 1739438_._3_._peg_._628 or 1739438_._3_._peg_._806

5. ATP:pyruvate,phosphate phosphotransferase, EC 2.7.9.1
   ATP + Phosphate + Pyruvate ⇌ PPi + AMP + Phosphoenolpyruvate + 2 H+  (cytosol)
   Genes: 1739438_._3_._peg_._2733

6. Acetyl-CoA:formate C-acetyltransferase, EC 2.3.1.54
   Acetyl-CoA + Formate ⇌ CoA + Pyruvate  (cytosol)
   Genes: 1739438_._3_._peg_._1207 or 1739438_._3_._peg_._1206

7. oxaloacetate carboxy-lyase (pyruvate-forming), EC 1.1.1.38, 1.1.1.40, 4.1.1.112
   Oxaloacetate + H+ → CO2 + Pyruvate  (cytosol)
   Genes: 1739438_._3_._peg_._1799 or 1739438_._3_._peg_._1807 or 1739438_._3_._peg_._1806 or 1739438_._3_._peg_._1131

8. (S)-malate:NAD+ oxidoreductase (decarboxylating), EC 1.1.1.38, 1.1.1.39
   NAD + L-Malate → NADH + CO2 + Pyruvate  (cytosol)
   Genes: 1739438_._3_._peg_._1653

9. (S)-Malate:NADP+ oxidoreductase(oxaloacetate-decarboxylating), EC 1.1.1.40
   NADP + L-Malate → NADPH + CO2 + Pyruvate  (cytosol)
   Genes: 1739438_._3_._peg_._2544

10. (S)-lactate acetaldehyde-lyase (formate-forming), EC 4.1.2.36
   L-Lactate ⇌ Formate + Acetaldehyde  (cytosol)
   Genes: 1739438_._3_._peg_._1002 or 1739438_._3_._peg_._368

Genes: 1739438_._3_._peg_._2818, 1739438_._3_._peg_._503, 1739438_._3_._peg_._2306, 1739438_._3_._peg_._726, 1739438_._3_._peg_._1799, 1739438_._3_._peg_._1807, 1739438_._3_._peg_._1806, 1739438_._3_._peg_._1131, 1739438_._3_._peg_._1539, 1739438_._3_._peg_._2340, 1739438_._3_._peg_._628, 1739438_._3_._peg_._806, 1739438_._3_._peg_._2733, 1739438_._3_._peg_._1653, 1739438_._3_._peg_._2544, 1739438_._3_._peg_._1002, 1739438_._3_._peg_._368, 1739438_._3_._peg_._1207, 1739438_._3_._peg_._1206

Subsystem: Pyruvate metabolism